Ruminococcus_gnavus (ChildrenGutMicrobialGEMs): Alanine, aspartate and glutamate metabolism
Organism: Mediterraneibacter gnavus
12 reactions.

1. N-(L-Argininosuccinate) arginie-lyase (rxn00802), EC 4.3.2.1
   L-Argininosuccinate <=> Fumarate + L-Arginine  (cyrosol)

2. L-Glutamate:ammonia ligase (ADP-forming) (rxn00187), EC 6.3.1.2
   ATP + L-Glutamate + NH3 => H+ + ADP + Phosphate + L-Glutamine  (cyrosol)

3. L-Glutamine:D-fructose-6-phosphate aminotransferase (hexose (rxn00555), EC 2.6.1.16
   D-fructose-6-phosphate + L-Glutamine <=> L-Glutamate + D-Glucosamine phosphate  (cyrosol)

4. L-Aspartate:2-oxoglutarate aminotransferase (rxn00260), EC 2.6.1.1
   L-Aspartate + 2-Oxoglutarate <=> L-Glutamate + Oxaloacetate  (cyrosol)

5. L-Glutamate:NADP+ oxidoreductase (transaminating) (rxn00085), EC 1.4.1.13
   NADP + 2 L-Glutamate <=> H+ + NADPH + L-Glutamine + 2-Oxoglutarate  (cyrosol)

6. L-Glutamate:NADP+ oxidoreductase (deaminating) (rxn00184), EC 1.4.1.3
   H2O + NADP + L-Glutamate <=> H+ + NADPH + NH3 + 2-Oxoglutarate  (cyrosol)

7. L-aspartate:L-glutamine amido-ligase (AMP-forming) (rxn00416), EC 6.3.5.4
   ATP + H2O + L-Aspartate + L-Glutamine => PPi + L-Glutamate + AMP + L-Asparagine  (cyrosol)

8. L-Asparagine amidohydrolase (rxn00342), EC 3.5.1.1
   H2O + L-Asparagine => L-Aspartate + NH3  (cyrosol)

9. L-Aspartic acid:oxygen oxidoreductase (deaminating) (rxn00262), EC 1.4.3.16
   H2O + O2 + L-Aspartate => H2O2 + NH3 + Oxaloacetate  (cyrosol)

10. L-Citrulline:L-aspartate ligase (AMP-forming) (rxn01434), EC 6.3.4.5
   ATP + L-Aspartate + Citrulline <=> L-Argininosuccinate + PPi + AMP  (cyrosol)

11. L-Aspartate:ammonia ligase (AMP-forming) (rxn00340), EC 6.3.1.1
   ATP + L-Aspartate + NH3 => PPi + AMP + L-Asparagine  (cyrosol)

12. L-Aspartate ammonia-lyase (rxn00347), EC 3.5.1.38
   L-Aspartate => Fumarate + NH3  (cyrosol)
   Genes: unknown gene